Pathway: Ribosome - Pseudomonas ogarae F113
KEGG pathway pfe03010
Organism: Pseudomonas ogarae F113 (Prokaryotes > Bacteria > other Gammaproteobacteria > Pseudomonas)
The steps and any description are KEGG's general ones. This genome's genes are matched to them by orthology.
Class: Genetic Information Processing > Translation

Genes:
PSF113_0153: 16S ribosomal RNA [K01977]
PSF113_0706: 16S ribosomal RNA [K01977]
PSF113_1816: 16S ribosomal RNA [K01977]
PSF113_4966: 16S ribosomal RNA [K01977]
PSF113_5321: 16S ribosomal RNA [K01977]
PSF113_0156: 23S ribosomal RNA [K01980]
PSF113_0709: 23S ribosomal RNA [K01980]
PSF113_1819: 23S ribosomal RNA [K01980]
PSF113_4963: 23S ribosomal RNA [K01980]
PSF113_5318: 23S ribosomal RNA [K01980]
PSF113_0157: 5S ribosomal RNA [K01985]
PSF113_0158: 5S ribosomal RNA [K01985]
PSF113_0710: 5S ribosomal RNA [K01985]
PSF113_1820: 5S ribosomal RNA [K01985]
PSF113_4962: 5S ribosomal RNA [K01985]
PSF113_5317: 5S ribosomal RNA [K01985]
rpsA (PSF113_1642): RpsA [K02945]
rpsB (PSF113_1133): RpsB [K02967]
rpsC (PSF113_5290): RpsC [K02982]
rpsD (PSF113_5272): RpsD [K02986]
rpsE (PSF113_5279): RpsE [K02988]
rpsF (PSF113_0574): RpsF [K02990]
rpsG (PSF113_5299): RpsG [K02992]
rpsH (PSF113_5282): RpsH [K02994]
rpsI (PSF113_4803): RpsI [K02996]
rpsJ (PSF113_5296a): RpsJ [K02946]
rpsK (PSF113_5273): RpsK [K02948]
rpsL (PSF113_5300): RpsL [K02950]
rpsM (PSF113_5274): RpsM [K02952]
rpsN (PSF113_5283): RpsN [K02954]
rpsO (PSF113_0873): RpsO [K02956]
rpsP (PSF113_1058): RpsP [K02959]
rpsQ (PSF113_5287): RpsQ [K02961]
rpsR (PSF113_0575): RpsR [K02963]
rpsS (PSF113_5292): RpsS [K02965]
PSF113_5044: SSU ribosomal protein S20p [K02968]
rpsU (PSF113_5369): RpsU [K02970]
rplA (PSF113_5305): RplA [K02863]
rplB (PSF113_5293): RplB [K02886]
rplC (PSF113_5296): RplC [K02906]
rplD (PSF113_5295): RplD [K02926]
rplE (PSF113_5284): RplE [K02931]
PSF113_0577: LSU ribosomal protein L9p [K02939]
rplJ (PSF113_5304): RplJ [K02864]
rplK (PSF113_5306): RplK [K02867]
rplL (PSF113_5303): RplL [K02935]
rplM (PSF113_4804): RplM [K02871]
rplN (PSF113_5286): RplN [K02874]
rplO (PSF113_5277): RplO [K02876]
rplP (PSF113_5289): RplP [K02878]
rplQ (PSF113_5270): RplQ [K02879]
rplR (PSF113_5280): RplR [K02881]
rplS (PSF113_1061): RplS [K02884]
rplT (PSF113_2019): RplT [K02887]
PSF113_5050: LSU ribosomal protein L21p [K02888]
rplV (PSF113_5291): RplV [K02890]
rplW (PSF113_5294): RplW [K02892]
rplX (PSF113_5285): RplX [K02895]
PSF113_4933: LSU ribosomal protein L25p [K02897]
PSF113_5049: LSU ribosomal protein L27p [K02899]
rpmB (PSF113_5757): RpmB [K02902]
rpmC (PSF113_5288): RpmC [K02904]
rpmD (PSF113_5278): RpmD [K02907]
PSF113_0420: LSU ribosomal protein L31p [K02909]
PSF113_4150: 50s ribosomal protein l32 [K02911]
rpmG (PSF113_5756): RpmG [K02913]
rpmI (PSF113_2018): RpmI [K02916]
rpmJ (PSF113_5275): RpmJ [K02919]
